One subsystem of Generic genome-scale metabolic model of Homo sapiens (jyryu3161/troppo), a genome-scale metabolic model of Homo sapiens: 19 reactions and 41 genes.

1. HMR_0153, EC 6.2.1.17, 6.2.1.1, 3.1.2.2
   ATP + CoA + propanoate → AMP + PPi + propanoyl-CoA  (cytosol)
   Genes: ACSS3 or ACSS2 or ACSS1
   Evidence: PMID 11013297, 11013297, 10843999, 11150295, 1924964, 2009071, 7341659

2. HMR_4331, EC 6.2.1.17, 6.2.1.1
   AMP + H+ + propanoyl-CoA ⇌ CoA + propinol adenylate  (cytosol)
   Genes: ACSS3 or ACSS2 or ACSS1
   Evidence: PMID 10843999, 1924964, 2009071, 2884217, 7341659

3. HMR_8078
   H2O + OAA + propanoyl-CoA → 2-methylcitrate + CoA + H+  (cytosol)

4. HMR_3212, EC 1.3.99.3
   FAD + propanoyl-CoA → acrylyl-CoA + FADH2  (mitochondria)
   Genes: ACAD10 or ACADM or ACADS or ACAD8 or ACAD9 or ACADSB or ACAD11

5. HMR_3797, EC 6.2.1.17
   AMP + PPi + propanoyl-CoA ⇌ ATP + CoA + propanoate  (mitochondria)
   Genes: ACSS3 or ACSS2 or ACSS1
   Evidence: PMID 10843999, 11150295, 1924964, 2009071, 7341659

6. HMR_4460, EC 6.2.1.1, 6.2.1.17
   ATP + H+ + propanoate ⇌ PPi + propinol adenylate  (mitochondria)
   Genes: ACSS3 or ACSS2 or ACSS1
   Evidence: PMID 10843999, 1924964, 2009071, 2884217, 7341659

7. HMR_4105, EC 4.1.1.9
   H+ + malonyl-CoA → acetyl-CoA + CO2  (cytosol)
   Genes: MLYCD
   Evidence: PMID 101148, 10455107, 15003260, 4180063, 4731972, 5578610, 9869665

8. HMR_4106, EC 4.1.1.9
   H+ + malonyl-CoA → acetyl-CoA + CO2  (mitochondria)
   Genes: MLYCD
   Evidence: PMID 101148, 10455107, 15003260, 4180063, 4731972, 5578610, 9869665

9. HMR_4107, EC 4.1.1.9
   H+ + malonyl-CoA → acetyl-CoA + CO2  (peroxisome)
   Genes: MLYCD
   Evidence: PMID 101148, 10455107, 15003260, 4180063, 4731972, 5578610, 9869665

10. HMR_4459, EC 6.2.1.1, 6.2.1.17
   ATP + H+ + propanoate → PPi + propinol adenylate  (cytosol)
   Genes: ACSS3 or ACSS2 or ACSS1
   Evidence: PMID 10843999, 1924964, 2009071, 2884217, 7341659

11. HMR_4464, EC 4.1.1.4
   acetoacetate + H+ → acetone + CO2  (mitochondria)
   Evidence: PMID 4076528, 4624981, 963888

12. HMR_4741, EC 3.1.2.4
   3-hydroxypropionyl-CoA + H2O → CoA + H+ + hydracrylate  (mitochondria)
   Genes: HIBCH
   Evidence: PMID 10989434, 8188708, 8824301

13. HMR_4497, EC 1.1.1.59
   hydracrylate + NAD+ → 3-oxopropanoate + H+ + NADH  (mitochondria)
   Genes: DHCR24
   Evidence: PMID 13672942

14. HMR_4282, EC 1.2.1.18, 1.2.1.27
   3-oxopropanoate + CoA + NAD+ → acetyl-CoA + CO2 + NADH  (mitochondria)
   Genes: ALDH6A1
   Evidence: PMID 10989432, 1527093, 2768248, 4285894

15. HMR 9804, EC 1.1.1.-
   3-hydroxypropionyl-CoA + NADP+ ⇌ H+ + NADPH + 3-oxopropionyl-CoA  (mitochondria)
   Genes: HSD17B14 or HSD3B7 or DHRS2 or HTATIP2 or RDH10 or MDH1B or RDH12 or CBR4 or CTBP1 or RDH13 or BDH2 or HSD11B1L or SDR9C7 or SDR16C5 or HSD11B2 or SDR42E2 or SDR42E1 or WWOX or AKR1C1 or ADH5 or AKR1B10 or HSD17B11 or AKR1C4 or HSD17B8 or AKR1B15 or RDH14

16. Acetate Coenzyme A Ligase (ADP-Forming), EC 6.2.1.13
   ATP + CoA + propanoate → ADP + Pi + propanoyl-CoA  (cytosol)
   Genes: ACSS2
   Evidence: PMID 10843999

17. Formation of 2-Methyl-3-Oxo-Valeryl Coa, EC 2.3.1.9
   2 propanoyl-CoA ⇌ CoA + 2-Methyl-3-Oxo-Valeryl Coenzyme A  (mitochondria)
   Genes: ACAT1

18. Formation of 2-Methyl-3-Oxo-Valerate
   H2O + 2-Methyl-3-Oxo-Valeryl Coenzyme A → CoA + H+ + 2-Methyl-3-Oxo-Valerate  (mitochondria)

19. Formation of 2-Methyl-3-Hydroxy-Valerate
   H+ + NADH + 2-Methyl-3-Oxo-Valerate ⇌ NAD+ + 2-Methyl-3-Hydroxy-Valerate  (cytosol)

Genes: ACSS3, ACSS2, ACSS1, ACAD10, ACADM, ACADS, ACAD8, ACAD9, ACADSB, ACAD11, MLYCD, ALDH6A1, DHCR24, HIBCH, HSD17B14, HSD3B7, DHRS2, HTATIP2, RDH10, MDH1B, RDH12, CBR4, CTBP1, RDH13, BDH2, HSD11B1L, SDR9C7, SDR16C5, HSD11B2, SDR42E2, SDR42E1, WWOX, AKR1C1, ADH5, AKR1B10, HSD17B11, AKR1C4, HSD17B8, AKR1B15, RDH14, ACAT1

Subsystem: Propanoate metabolism